Transport, Vacuolar in Ilyobacter polytropus DSM 2926
Subsystem of KBase model GCF_000165505.1, a genome-scale metabolic model of Ilyobacter polytropus DSM 2926. It holds 3 reactions and 4 genes.
The model file names no subsystems; reactions are grouped by the subsystem or pathway that their identifiers have in BiGG, VMH, KEGG or MetaCyc, so a group may be only a fragment of its pathway.

reaction | equation | compartment | EC | gene rule | PMID
H2Ot5 | H2O [cytosol] → H2O [extracellular space] | several | - | - | -
GLUt2 | L-Glutamate [extracellular space] + H+ [extracellular space] ⇌ L-Glutamate [cytosol] + H+ [cytosol] | several | - | ILYOP_RS02855 and ILYOP_RS04950 | -
L-lysine transport out via proton antiport reversible | L-Lysine [cytosol] + H+ [extracellular space] ⇌ L-Lysine [extracellular space] + H+ [cytosol] | several | - | ILYOP_RS14330 and ILYOP_RS08095 | -

Genes: ILYOP_RS02855, ILYOP_RS04950, ILYOP_RS14330, ILYOP_RS08095